A KEGG organism pathway
Organism: Halodesulfurarchaeum formicicum HSR6 (Prokaryotes > Archaea > Methanobacteriota > Halodesulfurarchaeum)
The steps and any description are KEGG's general ones. This genome's genes are matched to them by orthology.

## Reactions
UDP-glucose => UDP-6-sulfoquinovose. UDP-glucose + Sulfite <=> UDP-6-sulfoquinovose + H2O (R05775, EC 3.13.1.1). Catalysed by UDP-sulfoquinovose synthase: HSR6_0904.
1,2-Diacyl-3-alpha-D-glucosyl-sn-glycerol => alpha-Kojibiosyldiacylglycerol. UDP-glucose + 1,2-Diacyl-3-alpha-D-glucosyl-sn-glycerol <=> UDP + alpha-Kojibiosyldiacylglycerol (R05164, EC 2.4.1.208). Catalysed by 1,2-diacylglycerol-3-alpha-glucose alpha-1,2-glucosyltransferase: HSR6_1229.
D-Glyceraldehyde <=> D-Glycerate. D-Glyceraldehyde + NAD+ + H2O <=> D-Glycerate + NADH + H+ (R01752, EC 1.2.1.3). Catalysed by aldehyde dehydrogenase (NAD+): HSR6_0209, HSR6_2061.
D-Glycerate => 2-Phospho-D-glycerate. D-Glycerate + ATP <=> 2-Phospho-D-glycerate + ADP (R08572, EC 2.7.1.165). Catalysed by glycerate 2-kinase: gckA (HSR6_1475).

The pathway described above: Glycerolipid metabolism - Halodesulfurarchaeum formicicum HSR6
KEGG pathway hhsr00561
Class: Metabolism > Lipid metabolism
